One subsystem of Path2Models BMID000000141959, a genome-scale metabolic model of Hyphomonas neptunium (strain ATCC 15444): 4 reactions and 15 genes.
The model assigns no subsystems; reactions are grouped by the KEGG pathway of their KEGG reaction, so a group may be only a fragment of its pathway. Arrows are two-way because the pipeline did not curate directions.

reaction | equation | compartment | EC | gene rule | PMID
(R)-3-Hydroxybutanoate:NAD+ oxidoreductase | (R)-3-hydroxybutanoate + NAD(+) ⇌ H(+) + NADH(2-) + acetoacetate | intracellular | 1.1.1.30 | HNE_0125 or MetaCyc_GI69_125_MONOMER | -
(S)-3-hydroxy-3-methylglutaryl-CoA acetoacetate-lyase (acetyl-CoA-forming) | acetoacetate + acetyl-CoA(4-) ⇌ (3S)-3-hydroxy-3-methylglutaryl-CoA(5-) | intracellular | 4.1.3.4 | HNE_1080 or HNE_3374 or MetaCyc_GI69_1080_MONOMER or MetaCyc_GI69_3375_MONOMER | -
succinyl-CoA:acetoacetate CoA-transferase | acetoacetate + succinyl-CoA(5-) ⇌ acetoacetyl-CoA(4-) + succinate(2-) | intracellular | 2.8.3.5 | HNE_2893 or HNE_2894 | -
Acetyl-CoA:acetyl-CoA C-acetyltransferase | CoA + acetoacetyl-CoA(4-) ⇌ 2 acetyl-CoA(4-) | intracellular | 2.3.1.16, 2.3.1.9 | HNE_0671 or HNE_0758 or HNE_0959 or HNE_0984 or HNE_2706 or HNE_3065 or HNE_3133 | -

Subsystem: Synthesis and degradation of ketone bodies